Unassigned in Escherichia coli 93 0624
Subsystem of AGORA2 Escherichia coli 93 0624, a genome-scale metabolic model of Escherichia coli 93 0624, version 2.01. It holds 5 reactions and 8 genes.

- ATP + H+ + Propionate => Propinol adenylate + Diphosphate in the cytosol. Propanoate:CoA ligase (AMP-forming) irreversible, encoded by EC930624_RS02095 or WP_000078239.1.
- Propinol adenylate + CoA <=> AMP + H+ + Propanoyl-CoA in the cytosol. Propinol Adenylate:Coa Ligase (AMP-Forming) Ec:6.2.1.17 Ec:6.2.1.1, encoded by EC930624_RS02095 or WP_000078239.1.
- ATP + D-glycerate => 3-Phospho-D-glycerate + ADP + H+ in the cytosol. ATP:(R)-Glycerate 3-Phosphotransferase Ec:2.7.1.31, encoded by (EC930624_RS24185 or WP_001298991.1) or (EC930624_RS09930 or EC930624_RS08485 or WP_000789751.1).
- Isocitrate + NADP+ <=> oxalatosuccinate(3-) + H+ + NADPH in the cytosol. Isocitrate:NADP+ Oxidoreductase (Decarboxylating) Ec:1.1.1.42, encoded by EC930624_RS21425.
- oxalatosuccinate(3-) + H+ => 2-Oxoglutarate + CO2 in the cytosol. Oxalosuccinate:NADP+ Oxidoreductase (Decarboxylating) Ec:1.1.1.42, encoded by EC930624_RS21425.